Path2Models BMID000000140607: Glucosinolate biosynthesis
Organism: Methanococcus vannielii (strain SB / ATCC 35089 / DSM 1224)
3 reactions and 4 genes.
The model assigns no subsystems; reactions are grouped by the KEGG pathway of their KEGG reaction, so a group may be only a fragment of its pathway. Arrows are two-way because the pipeline did not curate directions.

reaction | equation | compartment | EC | gene rule | PMID
MNXR32586_i: L-Valine:2-oxoglutarate aminotransferase | 3-methyl-2-oxobutanoate + L-glutamate <-> L-valine zwitterion + 2-oxoglutarate | intracellular | 2.6.1.42, 2.6.1.6 | MEVAN_RS02095 or ilvE or MetaCyc_GI04_413_MONOMER or MetaCyc_GI04_1172_MONOMER | -
MNXR31743_i: L-Isoleucine:2-oxoglutarate aminotransferase | 2-oxoglutarate + L-isoleucine zwitterion <-> (S)-3-methyl-2-oxovalerate + L-glutamate | intracellular | 2.6.1.42, 2.6.1.67 | MEVAN_RS02095 or ilvE or MetaCyc_GI04_413_MONOMER or MetaCyc_GI04_1172_MONOMER | -
MNXR31792_i: L-Leucine:2-oxoglutarate aminotransferase | 4-methyl-2-oxopentanoate + L-glutamate <-> L-leucine zwitterion + 2-oxoglutarate | intracellular | 2.6.1.42, 2.6.1.6, 2.6.1.67 | MEVAN_RS02095 or ilvE or MetaCyc_GI04_413_MONOMER or MetaCyc_GI04_1172_MONOMER | -